# Cardiolipin Biosynthesis CL(i-13:0/17:0/19:0/22:0) (SMP0665396)

Organism: Rattus norvegicus
Category: Metabolite Pathway / Metabolic
Propagated by homology from SMP0224884

## Summary
Cardiolipin (CL) is an important component of the inner mitochondrial membrane where it constitutes about 20% of the total lipid composition. It is essential for the optimal function of numerous enzymes that are involved in mitochondrial energy metabolism (Wikipedia). Cardiolipin biosynthesis occurs mainly in the mitochondria, but there also exists an alternative synthesis route for CDP-diacylglycerol that takes place in the endoplasmic reticulum. This second route may supplement this pathway. All membrane-localized enzymes are coloured dark green in the image. First, dihydroxyacetone phosphate (or glycerone phosphate) from glycolysis is used by the cytosolic enzyme glycerol-3-phosphate dehydrogenase [NAD(+)] to synthesize sn-glycerol 3-phosphate. Second, the mitochondrial outer membrane enzyme glycerol-3-phosphate acyltransferase esterifies an acyl-group to the sn-1 position of sn-glycerol 3-phosphate to form 1-acyl-sn-glycerol 3-phosphate (lysophosphatidic acid or LPA). Third, the enzyme 1-acyl-sn-glycerol-3-phosphate acyltransferase converts LPA into phosphatidic acid (PA or 1,2-diacyl-sn-glycerol 3-phosphate) by esterifying an acyl-group to the sn-2 position of the glycerol backbone. PA is then transferred to the inner mitochondrial membrane to continue cardiolipin synthesis. Fourth, magnesium-dependent phosphatidate cytidylyltransferase catalyzes the conversion of PA into CDP-diacylglycerol. Fifth, CDP-diacylglycerol--glycerol-3-phosphate 3-phosphatidyltransferase synthesizes phosphatidylglycerophosphate (PGP). Sixth, phosphatidylglycerophosphatase and protein-tyrosine phosphatase dephosphorylates PGP to form phosphatidylglycerol (PG). Last, cardiolipin synthase catalyzes the synthesis of cardiolipin by transferring a phosphatidyl group from a second CDP-diacylglycerol to PG. It requires a divalent metal cation cofactor.

## References
PMID 15057822, PMID 22673903, PMID 15489334, PMID 15632090